# Metabolic pathways - Gordonia terrae (part 6 of 9)
KEGG pathway gta01100
Organism: Gordonia terrae (Prokaryotes > Bacteria > Actinomycetota > Gordonia)
Projected from a reference pathway through KEGG orthologs, so not all of it need apply to this organism.

## Further reactions
  Malonyl-[acp] methyl ester <=> 3-Ketoglutaryl-[acp] methyl ester. Malonyl-[acp] methyl ester + Malonyl-[acyl-carrier protein] <=> 3-Ketoglutaryl-[acp] methyl ester + CO2 + Acyl-carrier protein (R10115, EC 2.3.1.179). Catalysed by 3-oxoacyl-[acyl-carrier-protein] synthase II: BCM27_13270.
  3-Ketoglutaryl-[acp] methyl ester <=> 3-Hydroxyglutaryl-[acp] methyl ester. 3-Ketoglutaryl-[acp] methyl ester + NADPH + H+ <=> 3-Hydroxyglutaryl-[acp] methyl ester + NADP+ (R10116, EC 1.1.1.100). Catalysed by 3-oxoacyl-[acyl-carrier protein] reductase: BCM27_07980, BCM27_08090, BCM27_08840, BCM27_09480, BCM27_16300, BCM27_16320, BCM27_16345, BCM27_16640, BCM27_16645, BCM27_17740, BCM27_19180, BCM27_19785, BCM27_22955, BCM27_23405.
  Glutaryl-[acp] methyl ester <=> 3-Ketopimeloyl-[acp] methyl ester. Glutaryl-[acp] methyl ester + Malonyl-[acyl-carrier protein] <=> 3-Ketopimeloyl-[acp] methyl ester + CO2 + Acyl-carrier protein (R10119, EC 2.3.1.179). Catalysed by 3-oxoacyl-[acyl-carrier-protein] synthase II: BCM27_13270.
  3-Ketopimeloyl-[acp] methyl ester <=> 3-Hydroxypimeloyl-[acp] methyl ester. 3-Ketopimeloyl-[acp] methyl ester + NADPH + H+ <=> 3-Hydroxypimeloyl-[acp] methyl ester + NADP+ (R10120, EC 1.1.1.100). Catalysed by 3-oxoacyl-[acyl-carrier protein] reductase: BCM27_07980, BCM27_08090, BCM27_08840, BCM27_09480, BCM27_16300, BCM27_16320, BCM27_16345, BCM27_16640, BCM27_16645, BCM27_17740, BCM27_19180, BCM27_19785, BCM27_22955, BCM27_23405.
  D-Ribulose 1-phosphate <=> Glycerone phosphate. D-Ribulose 1-phosphate <=> Glycerone phosphate + Glycolaldehyde (R12696, EC 4.1.2.17). Catalysed by L-fuculose-phosphate aldolase: BCM27_02240.
  2-Methoxy-6-all-trans-polyprenyl-1,4-benzoquinol <=> 5-Methoxy-2-methyl-3-(all-trans-polyprenyl)benzene-1,4-diol. S-Adenosyl-L-methionine + 2-Methoxy-6-all-trans-polyprenyl-1,4-benzoquinol <=> S-Adenosyl-L-homocysteine + 5-Methoxy-2-methyl-3-(all-trans-polyprenyl)benzene-1,4-diol (R09737, EC 2.1.1.201). Catalysed by demethylmenaquinone methyltransferase / 2-methoxy-6-polyprenyl-1,4-benzoquinol methylase: BCM27_05865.
  UDP-glucose <=> UDP-glucuronate. UDP-glucose + H2O + 2 NAD+ <=> UDP-glucuronate + 2 NADH + 2 H+ (R00286, EC 1.1.1.22). Catalysed by UDPglucose 6-dehydrogenase: BCM27_06310, BCM27_22485.
  Xylitol <=> D-Xylulose. Xylitol + NAD+ <=> D-Xylulose + NADH + H+ (R01896, EC 1.1.1.14). Catalysed by L-iditol 2-dehydrogenase: BCM27_24030.
  D-Xylulose <=> D-Xylulose 5-phosphate. ATP + D-Xylulose <=> ADP + D-Xylulose 5-phosphate (R01639, EC 2.7.1.17). Catalysed by xylulokinase: BCM27_24040.
  trans-Cinnamate <=> cis-3-(3-Carboxyethenyl)-3,5-cyclohexadiene-1,2-diol. trans-Cinnamate + Oxygen + NADH + H+ <=> cis-3-(3-Carboxyethenyl)-3,5-cyclohexadiene-1,2-diol + NAD+ (R06783, EC 1.14.12.19). Catalysed by 3-phenylpropionate/trans-cinnamate dioxygenase ferredoxin reductase component: BCM27_00590, BCM27_02675, BCM27_14980.
  4-Methylbenzyl alcohol <=> p-Tolualdehyde. 4-Methylbenzyl alcohol + NAD+ <=> p-Tolualdehyde + NADH + H+ (R05282, EC 1.1.1.90). Catalysed by aryl-alcohol dehydrogenase: BCM27_04520.
  2-Methylbenzyl alcohol <=> 2-Methylbenzaldehyde. 2-Methylbenzyl alcohol + NAD+ <=> 2-Methylbenzaldehyde + NADH + H+ (R05348, EC 1.1.1.90). Catalysed by aryl-alcohol dehydrogenase: BCM27_04520.
  3-Methylbenzyl alcohol <=> 3-Methylbenzaldehyde. 3-Methylbenzyl alcohol + NAD+ <=> 3-Methylbenzaldehyde + NADH + H+ (R05347, EC 1.1.1.90). Catalysed by aryl-alcohol dehydrogenase: BCM27_04520.
  2-(1,2-Epoxy-1,2-dihydrophenyl)acetyl-CoA <=> 2-Oxepin-2(3H)-ylideneacetyl-CoA (R09837, EC 5.3.3.18). Catalysed by 2-(1,2-epoxy-1,2-dihydrophenyl)acetyl-CoA isomerase: BCM27_04230, BCM27_16500.
  3-Oxo-5,6-dehydrosuberyl-CoA <=> 5-Carboxy-2-pentenoyl-CoA. 3-Oxo-5,6-dehydrosuberyl-CoA + CoA <=> 5-Carboxy-2-pentenoyl-CoA + Acetyl-CoA (R09839, EC 2.3.1.223). Catalysed by 2-(1,2-epoxy-1,2-dihydrophenyl)acetyl-CoA isomerase: BCM27_04230, BCM27_16500.
  5-Carboxy-2-pentenoyl-CoA <=> (3S)-3-Hydroxyadipyl-CoA. 5-Carboxy-2-pentenoyl-CoA + H2O <=> (3S)-3-Hydroxyadipyl-CoA (R06942, EC 4.2.1.17). Catalysed by enoyl-CoA hydratase: BCM27_05005, BCM27_16835, BCM27_21650; 3-hydroxyacyl-CoA dehydrogenase / enoyl-CoA hydratase / 3-hydroxybutyryl-CoA epimerase: BCM27_17615, BCM27_23315.
  (3S)-3-Hydroxyadipyl-CoA <=> 3-Oxoadipyl-CoA. (3S)-3-Hydroxyadipyl-CoA + NAD+ <=> 3-Oxoadipyl-CoA + NADH + H+ (R06941, EC 1.1.1.157, 1.1.1.35). Catalysed by 3-hydroxybutyryl-CoA dehydrogenase: BCM27_03805, BCM27_04295, BCM27_04455, BCM27_21025; 3-hydroxyacyl-CoA dehydrogenase / enoyl-CoA hydratase / 3-hydroxybutyryl-CoA epimerase: BCM27_17615, BCM27_23315.
  3-Oxoadipyl-CoA <=> Succinyl-CoA. Succinyl-CoA + Acetyl-CoA <=> CoA + 3-Oxoadipyl-CoA (R00829, EC 2.3.1.16). Catalysed by acetyl-CoA acyltransferase: BCM27_02400, BCM27_07960, BCM27_13710, BCM27_17745, BCM27_20460, BCM27_20555.
  Glycine <=> Iminoglycine. Glycine + Oxygen <=> Iminoglycine + Hydrogen peroxide (R07463, EC 1.4.3.19). Catalysed by glycine oxidase: BCM27_22735.
  Pyruvate <=> L-Alanine. L-Alanine + 2-Oxoglutarate <=> Pyruvate + L-Glutamate (R00258, EC 2.6.1.2). Catalysed by alanine-synthesizing transaminase: BCM27_22450.
  5,10-Methylenetetrahydromethanopterin <=> 5-Methyl-5,6,7,8-tetrahydromethanopterin. 5,10-Methylenetetrahydromethanopterin + Reduced coenzyme F420 <=> 5-Methyl-5,6,7,8-tetrahydromethanopterin + Coenzyme F420 (R04464, EC 1.5.98.2). Catalysed by 5,10-methylenetetrahydromethanopterin reductase: BCM27_19765.
  (6Z,9Z,12Z,15Z,18Z,21Z)-Tetracosahexaenoyl-CoA => (2E,6Z,9Z,12Z,15Z,18Z,21Z)-Tetracosaheptaenoyl-CoA. (6Z,9Z,12Z,15Z,18Z,21Z)-Tetracosahexaenoyl-CoA + Oxygen <=> (2E,6Z,9Z,12Z,15Z,18Z,21Z)-Tetracosaheptaenoyl-CoA + Hydrogen peroxide (R07934, EC 1.3.3.6). Catalysed by acyl-CoA oxidase: BCM27_05630.
  (6Z,9Z,12Z,15Z,18Z)-Tetracosapentaenoyl-CoA => (2E,6Z,9Z,12Z,15Z,18Z)-Tetracosahexaenoyl-CoA. (6Z,9Z,12Z,15Z,18Z)-Tetracosapentaenoyl-CoA + Oxygen <=> (2E,6Z,9Z,12Z,15Z,18Z)-Tetracosahexaenoyl-CoA + Hydrogen peroxide (R07950, EC 1.3.3.6). Catalysed by acyl-CoA oxidase: BCM27_05630.
  Anthraniloyl-CoA <=> 2-Methylquinolin-4-ol. Anthraniloyl-CoA + 2 Malonyl-CoA <=> 2-Methylquinolin-4-ol + 3 CO2 + 3 CoA (R12049, EC 2.3.1.-). Catalysed by acyl carrier protein: BCM27_03300, BCM27_16005.
  Indoleglycerol phosphate <=> Indole. Indoleglycerol phosphate <=> Indole + D-Glyceraldehyde 3-phosphate (R02340, EC 4.2.1.20). Catalysed by tryptophan synthase alpha chain: BCM27_15100; tryptophan synthase beta chain: BCM27_15105; tryptophan synthase beta chain: BCM27_24565.
  Acetate <=> Acetyl-CoA. ATP + Acetate + CoA <=> AMP + Diphosphate + Acetyl-CoA (R00235, EC 6.2.1.1). Catalysed by acetyl-CoA synthetase: BCM27_00775, BCM27_02945.
  2-Aminomuconate semialdehyde <=> 2-Aminomuconate. 2-Aminomuconate semialdehyde + NAD+ + H2O <=> 2-Aminomuconate + H+ + NADH (R03889, EC 1.2.1.32). Catalysed by aminomuconate-semialdehyde/2-hydroxymuconate-6-semialdehyde dehydrogenase: BCM27_21885.
  5,10-Methylenetetrahydrofolate <=> 5-Methyltetrahydrofolate. 5-Methyltetrahydrofolate + NAD+ <=> 5,10-Methylenetetrahydrofolate + NADH + H+ (R07168, EC 1.5.1.54). Catalysed by methylenetetrahydrofolate reductase (NADH): BCM27_15525.
  2-Oxo-3-hydroxy-4-phosphobutanoate <=> O-Phospho-4-hydroxy-L-threonine. O-Phospho-4-hydroxy-L-threonine + 2-Oxoglutarate <=> 2-Oxo-3-hydroxy-4-phosphobutanoate + L-Glutamate (R05085, EC 2.6.1.52). Catalysed by phosphoserine aminotransferase: BCM27_06915.
  Pyridoxine phosphate <=> Pyridoxal phosphate. Pyridoxine phosphate + Oxygen <=> Hydrogen peroxide + Pyridoxal phosphate (R00278, EC 1.4.3.5). Catalysed by pyridoxamine 5'-phosphate oxidase: BCM27_06935, BCM27_21510.
  L-4-Hydroxyphenylglycine + L-Arginine + L-Serine <=> Nocardicin G. 5 ATP + 3 L-4-Hydroxyphenylglycine + L-Arginine + L-Serine + H2O <=> 5 AMP + 5 Diphosphate + Nocardicin G + L-4-Hydroxyphenylglycyl-L-arginine (R10880). Catalysed by MbtH protein: BCM27_19300, BCM27_19375.
  Thiamin monophosphate <=> Thiamine. Thiamin monophosphate + H2O <=> Thiamine + Orthophosphate (R02135, EC 3.1.3.100). Catalysed by ribosome biogenesis GTPase / thiamine phosphate phosphatase: BCM27_13425, BCM27_18440.
  2-trans,6-trans-Farnesal <=> Farnesoic acid. 2-trans,6-trans-Farnesal + NAD+ + H2O <=> Farnesoic acid + NADH + H+ (R08146, EC 1.2.1.3). Catalysed by aldehyde dehydrogenase (NAD+): BCM27_04515, BCM27_04910, BCM27_05300, BCM27_06140, BCM27_08400, BCM27_18915, BCM27_18990, BCM27_19825, BCM27_22020, BCM27_24180.
  3-Ureidopropionate <=> beta-Alanine. 3-Ureidopropionate + H2O <=> beta-Alanine + CO2 + Ammonia (R00905, EC 3.5.1.6). Catalysed by beta-ureidopropionase: BCM27_12990.
  (R)-3-Ureidoisobutyrate <=> (R)-3-Amino-2-methylpropanoate. (R)-3-Ureidoisobutyrate + H2O <=> (R)-3-Amino-2-methylpropanoate + CO2 + Ammonia (R04666, EC 3.5.1.6). Catalysed by beta-ureidopropionase: BCM27_12990.
  Maleic acid <=> Fumarate (R01087, EC 5.2.1.1). Catalysed by maleate isomerase: BCM27_21140, BCM27_25005.
  L-Threonine <=> 2-Oxobutanoate. L-Threonine <=> 2-Oxobutanoate + Ammonia (R00996, EC 4.3.1.19). Catalysed by threonine dehydratase: BCM27_08540, BCM27_09090, BCM27_15325.
  S-Adenosyl-L-homocysteine <=> S-Ribosyl-L-homocysteine. S-Adenosyl-L-homocysteine + H2O <=> S-Ribosyl-L-homocysteine + Adenine (R00194, EC 3.2.2.9). Catalysed by adenosylhomocysteine nucleosidase: BCM27_17400.
  Ammonia <=> L-Glutamine. ATP + L-Glutamate + Ammonia <=> ADP + Orthophosphate + L-Glutamine (R00253, EC 6.3.1.2). Catalysed by glutamine synthetase: BCM27_07135, BCM27_12895, BCM27_15760, BCM27_15795, BCM27_24815.
  (2R)-3-Sulfolactate <=> 3-Sulfopyruvate. (2R)-3-Sulfolactate + NAD+ <=> 3-Sulfopyruvate + NADH + H+ (R07136, EC 1.1.1.37). Catalysed by malate dehydrogenase: BCM27_14090.
  L-Arginine <=> L-Ornithine + Urea. L-Arginine + H2O <=> L-Ornithine + Urea (R00551, EC 3.5.3.1). Catalysed by arginase: BCM27_01760.
  Homogentisate <=> 4-Maleylacetoacetate. Homogentisate + Oxygen <=> 4-Maleylacetoacetate (R02519, EC 1.13.11.5). Catalysed by homogentisate 1,2-dioxygenase: BCM27_06725, BCM27_24545.
  Propanoyl-CoA <=> Propenoyl-CoA. Propanoyl-CoA + Oxygen <=> Propenoyl-CoA + Hydrogen peroxide (R12356, EC 1.3.3.6). Catalysed by acyl-CoA oxidase: BCM27_05630.
  3-Oxopropanoate <=> Acetyl-CoA. 3-Oxopropanoate + CoA + NAD+ <=> Acetyl-CoA + CO2 + NADH + H+ (R00705, EC 1.2.1.18, 1.2.1.27). Catalysed by malonate-semialdehyde dehydrogenase (acetylating) / methylmalonate-semialdehyde dehydrogenase: BCM27_20125.
  3-Oxopropanoate <=> Acetyl-CoA. 3-Oxopropanoate + CoA + NADP+ <=> Acetyl-CoA + CO2 + NADPH + H+ (R00706, EC 1.2.1.18). Catalysed by malonate-semialdehyde dehydrogenase (acetylating) / methylmalonate-semialdehyde dehydrogenase: BCM27_20125.
  N-Acylsphingosine <=> Sphingosine. N-Acylsphingosine + H2O <=> Fatty acid + Sphingosine (R01494, EC 3.5.1.23). Catalysed by neutral ceramidase: BCM27_10375.
  Acetoacetate <=> (R)-3-Hydroxybutanoate. (R)-3-Hydroxybutanoate + NAD+ <=> Acetoacetate + NADH + H+ (R01361, EC 1.1.1.30). Catalysed by 3-hydroxybutyrate dehydrogenase: BCM27_24260.
  L-Serine <=> Pyruvate. L-Serine <=> Pyruvate + Ammonia (R00220, EC 4.3.1.17, 4.3.1.19). Catalysed by L-serine dehydratase: BCM27_01060; threonine dehydratase: BCM27_08540, BCM27_09090, BCM27_15325.
  3-Aminopropanal <=> beta-Alanine. 3-Aminopropanal + NAD+ + H2O <=> beta-Alanine + NADH + H+ (R00904, EC 1.2.1.3). Catalysed by aldehyde dehydrogenase (NAD+): BCM27_04515, BCM27_04910, BCM27_05300, BCM27_06140, BCM27_08400, BCM27_18915, BCM27_18990, BCM27_19825, BCM27_22020, BCM27_24180.
  8-Amino-7-(carboxyamino)nonanoate <=> Dethiobiotin. 8-Amino-7-(carboxyamino)nonanoate + ATP <=> Dethiobiotin + ADP + Orthophosphate (R12934, EC 6.3.3.3). Catalysed by dethiobiotin synthetase: BCM27_15235.
  D-Glucose 1-phosphate <=> CDP-glucose. CTP + D-Glucose 1-phosphate <=> Diphosphate + CDP-glucose (R00956, EC 2.7.7.33). Catalysed by glucose-1-phosphate cytidylyltransferase: BCM27_25155.
  L-Glutamate + L-Cysteine <=> gamma-L-Glutamyl-L-cysteine. ATP + L-Glutamate + L-Cysteine <=> ADP + Orthophosphate + gamma-L-Glutamyl-L-cysteine (R00894, EC 6.3.2.2). Catalysed by glutamate---cysteine ligase / carboxylate-amine ligase: BCM27_03405.
  L-Histidine <=> Hercynine. L-Histidine + 3 S-Adenosyl-L-methionine + H+ <=> Hercynine + 3 S-Adenosyl-L-homocysteine (R01169, EC 2.1.1.44). Catalysed by L-histidine Nalpha-methyltransferase: BCM27_03245.
  S-(Hercyn-2-yl)-L-cysteine S-oxide <=> Ergothioneine. S-(Hercyn-2-yl)-L-cysteine S-oxide + Reduced acceptor <=> Ergothioneine + Pyruvate + Ammonia + Acceptor (R11023, EC 4.4.1.36). Catalysed by hercynylcysteine S-oxide lyase: BCM27_25095.
  1D-myo-Inositol 3-phosphate <=> myo-Inositol. 1D-myo-Inositol 3-phosphate + H2O <=> myo-Inositol + Orthophosphate (R01187, EC 3.1.3.25). Catalysed by myo-inositol-1(or 4)-monophosphatase: BCM27_11575.
  gamma-L-Glutamylputrescine <=> gamma-Glutamyl-gamma-aminobutyraldehyde. gamma-L-Glutamylputrescine + H2O + Oxygen <=> gamma-Glutamyl-gamma-aminobutyraldehyde + Ammonia + Hydrogen peroxide (R07415, EC 1.4.3.-). Catalysed by gamma-glutamylputrescine oxidase: BCM27_12930.
  sn-Glycerol 3-phosphate <=> 1-Acyl-sn-glycerol 3-phosphate. sn-Glycerol 3-phosphate + Acyl-CoA <=> 1-Acyl-sn-glycerol 3-phosphate + CoA (R00851, EC 2.3.1.15). Catalysed by glycerol-3-phosphate O-acyltransferase: BCM27_24070.
  1-Acyl-sn-glycerol 3-phosphate <=> Phosphatidate. Phosphatidate + CoA <=> 1-Acyl-sn-glycerol 3-phosphate + Acyl-CoA (R02241, EC 2.3.1.51). Catalysed by 1-acyl-sn-glycerol-3-phosphate acyltransferase: BCM27_00260, BCM27_15565.
  1,2-Diacyl-sn-glycerol <=> Triacylglycerol. Triacylglycerol + CoA <=> 1,2-Diacyl-sn-glycerol + Acyl-CoA (R02251, EC 2.3.1.20). Catalysed by wax synthase / diacylglycerol O-acyltransferase: BCM27_03310, BCM27_18470, BCM27_19885, BCM27_20165, BCM27_22375, BCM27_24080; diacylglycerol O-acyltransferase / trehalose O-mycolyltransferase / mycolyltransferase Ag85: BCM27_01540, BCM27_01545, BCM27_01910, BCM27_03210, BCM27_03635, BCM27_04320, BCM27_05385, BCM27_07545, BCM27_08390, BCM27_19325, BCM27_19660, BCM27_21455, BCM27_23745.
  2,5-Dioxopentanoate <=> 2-Oxoglutarate. 2,5-Dioxopentanoate + NADP+ + H2O <=> 2-Oxoglutarate + NADPH + H+ (R00264, EC 1.2.1.26, 1.2.1.3). Catalysed by aldehyde dehydrogenase (NAD+): BCM27_04515, BCM27_04910, BCM27_05300, BCM27_06140, BCM27_08400, BCM27_18915, BCM27_18990, BCM27_19825, BCM27_22020, BCM27_24180; 2,5-dioxopentanoate dehydrogenase: BCM27_14955.
  Ectoine <=> N(alpha)-Acetyl-L-2,4-diaminobutyrate. Ectoine + H2O <=> N(alpha)-Acetyl-L-2,4-diaminobutyrate (R09800, EC 3.5.4.44). Catalysed by ectoine hydrolase: BCM27_21060.
  delta-Carotene <=> alpha-Carotene (R06962, EC 5.5.1.19). Catalysed by lycopene beta-cyclase: BCM27_12305.
  1-Acylglycerol <=> Glycerol. 1-Acylglycerol + H2O <=> Glycerol + Fatty acid (R01351, EC 3.1.1.23). Catalysed by acylglycerol lipase: BCM27_08380.
  Benzyl alcohol <=> Benzaldehyde. Benzyl alcohol + NAD+ <=> Benzaldehyde + NADH + H+ (R01763, EC 1.1.1.90). Catalysed by aryl-alcohol dehydrogenase: BCM27_04520.
  L-Arogenate <=> L-Phenylalanine. L-Arogenate <=> L-Phenylalanine + H2O + CO2 (R00691, EC 4.2.1.51). Catalysed by prephenate dehydratase: BCM27_01335.
  L-Glutamate 5-semialdehyde <=> L-Glutamate. L-Glutamate 5-semialdehyde + NADP+ + H2O <=> L-Glutamate + NADPH + H+ (R13148, EC 1.2.1.88). Catalysed by 1-pyrroline-5-carboxylate dehydrogenase: BCM27_07110.
  O-Acetyl-L-serine + Hydrogen sulfide <=> L-Cysteine. O-Acetyl-L-serine + Hydrogen sulfide <=> L-Cysteine + Acetate (R00897, EC 2.5.1.47). Catalysed by cysteine synthase: BCM27_05710.
  Nitrite <=> Ammonia. Ammonia + 3 NADP+ + 2 H2O <=> Nitrite + 3 NADPH + 3 H+ (R00789, EC 1.7.1.4). Catalysed by nitrite reductase [NAD(P)H] small subunit: BCM27_07495; nitrite reductase [NAD(P)H] large subunit: BCM27_07490.
  Hexadecanoic acid <=> Palmitoyl-CoA. ATP + Hexadecanoic acid + CoA <=> AMP + Palmitoyl-CoA + Diphosphate (R01280, EC 6.2.1.3). Catalysed by long-chain-fatty-acid---CoA ligase: BCM27_01995, BCM27_04470, BCM27_04570, BCM27_07970, BCM27_10310, BCM27_15595, BCM27_16305, BCM27_22010, BCM27_24230.
  Ubiquinone + NADH + H+ => Ubiquinol + NAD+. Ubiquinone + NADH + H+ + 4 H+ <=> Ubiquinol + NAD+ + 4 H+ (R11945, EC 7.1.1.2). Catalysed by NADH-quinone oxidoreductase subunit A: BCM27_02180; NADH-quinone oxidoreductase subunit B: BCM27_02175; NADH-quinone oxidoreductase subunit C: BCM27_02170; NADH-quinone oxidoreductase subunit D: BCM27_02165; NADH-quinone oxidoreductase subunit F: BCM27_02160; NADH-quinone oxidoreductase subunit G: BCM27_02155; NADH-quinone oxidoreductase subunit H: BCM27_02150; NADH-quinone oxidoreductase subunit I: BCM27_02145; NADH-quinone oxidoreductase subunit J: BCM27_02140; NADH-quinone oxidoreductase subunit K: BCM27_02135; NADH-quinone oxidoreductase subunit L: BCM27_02130; NADH-quinone oxidoreductase subunit M: BCM27_02125; NADH-quinone oxidoreductase subunit N: BCM27_02120.
  D-Ribose 5-phosphate <=> 5-Phospho-alpha-D-ribose 1-diphosphate. ATP + D-Ribose 5-phosphate <=> AMP + 5-Phospho-alpha-D-ribose 1-diphosphate (R01049, EC 2.7.6.1). Catalysed by ribose-phosphate pyrophosphokinase: BCM27_08080.
  D-Ribose 5-phosphate + D-Glyceraldehyde 3-phosphate + L-Glutamine <=> Pyridoxal phosphate. D-Ribose 5-phosphate + D-Glyceraldehyde 3-phosphate + L-Glutamine <=> Pyridoxal phosphate + L-Glutamate + 3 H2O + Orthophosphate (R10089, EC 4.3.3.6). Catalysed by pyridoxal 5'-phosphate synthase pdxS subunit: BCM27_11815; pyridoxal 5'-phosphate synthase pdxT subunit: BCM27_11840.
  2-Oxoadipate <=> Glutaryl-CoA. 2-Oxoadipate + CoA + NAD+ <=> Glutaryl-CoA + CO2 + NADH + H+ (R01933, EC 1.2.1.-). Catalysed by dihydrolipoyl dehydrogenase: BCM27_03755, BCM27_24270, BCM27_24775.
  Cadaverine <=> N-Hydroxycadaverine. Cadaverine + FADH2 + Oxygen <=> N-Hydroxycadaverine + FAD + H2O (R13598, EC 1.14.13.-). Catalysed by putrescine/cadaverine/1,3-diaminopropane N-hydroxylase: BCM27_03325.
  6-Deoxy-6-sulfo-D-fructose 1-phosphate <=> (2S)-3-Sulfolactaldehyde. 6-Deoxy-6-sulfo-D-fructose 1-phosphate <=> Glycerone phosphate + (2S)-3-Sulfolactaldehyde (R10760, EC 4.1.2.57). Catalysed by sulfofructosephosphate aldolase: BCM27_04650.
  Malonyl-[acyl-carrier protein] + Hexadecanoyl-[acp] <=> 3-Oxostearoyl-[acp]. Hexadecanoyl-[acp] + Malonyl-[acyl-carrier protein] <=> 3-Oxostearoyl-[acp] + Acyl-carrier protein + CO2 (R07762, EC 2.3.1.179, 2.3.1.-). Catalysed by 3-oxoacyl-[acyl-carrier-protein] synthase II: BCM27_13270; fatty acid synthase, bacteria type: BCM27_10340.
  3-Oxostearoyl-[acp] <=> (3R)-3-Hydroxyoctadecanoyl-[acyl-carrier protein]. 3-Oxostearoyl-[acp] + NADPH + H+ <=> (3R)-3-Hydroxyoctadecanoyl-[acyl-carrier protein] + NADP+ (R07763, EC 1.1.1.100, 2.3.1.-). Catalysed by 3-oxoacyl-[acyl-carrier protein] reductase: BCM27_07980, BCM27_08090, BCM27_08840, BCM27_09480, BCM27_16300, BCM27_16320, BCM27_16345, BCM27_16640, BCM27_16645, BCM27_17740, BCM27_19180, BCM27_19785, BCM27_22955, BCM27_23405; fatty acid synthase, bacteria type: BCM27_10340.
  (3R)-3-Hydroxyoctadecanoyl-[acyl-carrier protein] <=> (2E)-Octadecenoyl-[acp]. (3R)-3-Hydroxyoctadecanoyl-[acyl-carrier protein] <=> (2E)-Octadecenoyl-[acp] + H2O (R07764, EC 2.3.1.-). Catalysed by fatty acid synthase, bacteria type: BCM27_10340.
  (2E)-Octadecenoyl-[acp] <=> Octadecanoyl-[acyl-carrier protein]. (2E)-Octadecenoyl-[acp] + NADH + H+ <=> Octadecanoyl-[acyl-carrier protein] + NAD+ (R07765, EC 2.3.1.-). Catalysed by fatty acid synthase, bacteria type: BCM27_10340.
  Retinol <=> Retinal. Retinol + NAD+ <=> Retinal + NADH + H+ (R02124, EC 1.1.1.1). Catalysed by S-(hydroxymethyl)glutathione dehydrogenase / alcohol dehydrogenase: BCM27_12880, BCM27_16030; alcohol dehydrogenase, propanol-preferring: BCM27_04430, BCM27_04540, BCM27_13390.
  CoA <=> Acyl-carrier protein. CoA + Apo-[acyl-carrier protein] <=> Adenosine 3',5'-bisphosphate + Acyl-carrier protein (R01625, EC 2.7.8.7). Catalysed by holo-[acyl-carrier protein] synthase: BCM27_10345; enterobactin synthetase component D / holo-[acyl-carrier protein] synthase: BCM27_11175.
  Pantetheine 4'-phosphate <=> Dephospho-CoA. Dephospho-CoA + H2O <=> Pantetheine 4'-phosphate + AMP (R03036, EC 3.6.1.9). Catalysed by nucleoside triphosphate diphosphatase: BCM27_08170.
  Hexadecanoyl-[acp] <=> Hexadecenoyl-[acyl-carrier protein]. Hexadecanoyl-[acp] + 2 Reduced ferredoxin + Oxygen + 2 H+ <=> Hexadecenoyl-[acyl-carrier protein] + 2 Oxidized ferredoxin + 2 H2O (R08161, EC 1.14.19.2). Catalysed by acyl-[acyl-carrier protein] desaturase: BCM27_08675, BCM27_11085, BCM27_20185.
  Hexadecanoyl-[acp] <=> Palmitoyl-CoA. Hexadecanoyl-[acp] + CoA <=> Palmitoyl-CoA + Acyl-carrier protein (R10700, EC 2.3.1.-). Catalysed by fatty acid synthase, bacteria type: BCM27_10340.
  Acetoacetyl-CoA <=> Acetoacetate. Succinyl-CoA + Acetoacetate <=> Succinate + Acetoacetyl-CoA (R00410, EC 2.8.3.5). Catalysed by 3-oxoacid CoA-transferase subunit A: BCM27_06685, BCM27_21630; 3-oxoacid CoA-transferase subunit B: BCM27_06690, BCM27_21625.
  Acetoacetyl-CoA <=> Acetoacetate. ATP + Acetoacetate + CoA <=> AMP + Diphosphate + Acetoacetyl-CoA (R01357, EC 6.2.1.16). Catalysed by acetoacetyl-CoA synthetase: BCM27_07345.
  Acetoacetyl-CoA <=> (S)-3-Hydroxybutanoyl-CoA. (S)-3-Hydroxybutanoyl-CoA + NADP+ <=> Acetoacetyl-CoA + NADPH + H+ (R01976, EC 1.1.1.157). Catalysed by 3-hydroxybutyryl-CoA dehydrogenase: BCM27_03805, BCM27_04295, BCM27_04455, BCM27_21025.
  (S)-3-Hydroxybutanoyl-CoA <=> (R)-3-Hydroxybutanoyl-CoA (R03276, EC 5.1.2.3). Catalysed by 3-hydroxyacyl-CoA dehydrogenase / enoyl-CoA hydratase / 3-hydroxybutyryl-CoA epimerase: BCM27_17615, BCM27_23315.
  3-Oxopropanoate <=> beta-Alanine. beta-Alanine + 2-Oxoglutarate <=> 3-Oxopropanoate + L-Glutamate (R00908, EC 2.6.1.19). Catalysed by 4-aminobutyrate aminotransferase: BCM27_21045.
  Propanoyl-CoA <=> Propanoyl phosphate. Propanoyl-CoA + Orthophosphate <=> Propanoyl phosphate + CoA (R00921, EC 2.3.1.8). Catalysed by phosphate acetyltransferase: BCM27_22790.
  Propanoyl-CoA <=> 2-Methylacetoacetyl-CoA. Propanoyl-CoA + Acetyl-CoA <=> CoA + 2-Methylacetoacetyl-CoA (R00927, EC 2.3.1.16). Catalysed by acetyl-CoA acyltransferase: BCM27_02400, BCM27_07960, BCM27_13710, BCM27_17745, BCM27_20460, BCM27_20555.
  Propanoyl-CoA <=> Enzyme N6-(S-propyldihydrolipoyl)lysine. Propanoyl-CoA + Enzyme N6-(dihydrolipoyl)lysine <=> CoA + Enzyme N6-(S-propyldihydrolipoyl)lysine (R10998, EC 2.3.1.168). Catalysed by 2-oxoisovalerate dehydrogenase E2 component (dihydrolipoyl transacylase): BCM27_24770.
  2,5-Dichloro-4-oxohex-2-enedioate <=> 2,5-Dichloro-carboxymethylenebut-2-en-4-olide. 2,5-Dichloro-carboxymethylenebut-2-en-4-olide + H2O <=> 2,5-Dichloro-4-oxohex-2-enedioate (R06835, EC 3.1.1.45). Catalysed by carboxymethylenebutenolidase: BCM27_23560.
  L-Glutamate <=> L-Glutamine. L-Glutamine + H2O <=> L-Glutamate + Ammonia (R00256, EC 3.5.1.2, 6.3.5.5). Catalysed by glutaminase: BCM27_06150, BCM27_10105; carbamoyl-phosphate synthase large subunit: BCM27_12050; carbamoyl-phosphate synthase small subunit: BCM27_12045; phosphoribosylformylglycinamidine synthase subunit PurQ / glutaminase: BCM27_04170.
  L-Glutamate <=> D-Glutamate (R00260, EC 5.1.1.3). Catalysed by glutamate racemase: BCM27_10215.
  2-Oxoglutarate <=> L-Glutamate. 2 L-Glutamate + NADP+ <=> L-Glutamine + 2-Oxoglutarate + NADPH + H+ (R00114, EC 1.4.1.13). Catalysed by glutamate synthase (NADPH) large chain: BCM27_15090; glutamate synthase (NADPH) small chain: gltD.
  L-Glutamate <=> (S)-1-Pyrroline-5-carboxylate. (S)-1-Pyrroline-5-carboxylate + NAD+ + 2 H2O <=> L-Glutamate + NADH + H+ (R00707, EC 1.2.1.88). Catalysed by 1-pyrroline-5-carboxylate dehydrogenase: BCM27_07110.
  2-Oxoglutarate <=> L-Glutamate. L-Glutamate + NAD+ + H2O <=> 2-Oxoglutarate + Ammonia + NADH + H+ (R00243, EC 1.4.1.2). Catalysed by glutamate dehydrogenase: BCM27_10485.
  L-erythro-4-Hydroxyglutamate <=> L-1-Pyrroline-3-hydroxy-5-carboxylate. L-1-Pyrroline-3-hydroxy-5-carboxylate + NAD+ + 2 H2O <=> L-erythro-4-Hydroxyglutamate + NADH + H+ (R04444, EC 1.2.1.88). Catalysed by 1-pyrroline-5-carboxylate dehydrogenase: BCM27_07110.
  L-erythro-4-Hydroxyglutamate <=> L-1-Pyrroline-3-hydroxy-5-carboxylate. L-1-Pyrroline-3-hydroxy-5-carboxylate + NADP+ + 2 H2O <=> L-erythro-4-Hydroxyglutamate + NADPH + H+ (R04445, EC 1.2.1.88). Catalysed by 1-pyrroline-5-carboxylate dehydrogenase: BCM27_07110.
  L-erythro-4-Hydroxyglutamate <=> L-4-Hydroxyglutamate semialdehyde. L-erythro-4-Hydroxyglutamate + NADH + H+ <=> L-4-Hydroxyglutamate semialdehyde + NAD+ + H2O (R05051, EC 1.2.1.88). Catalysed by 1-pyrroline-5-carboxylate dehydrogenase: BCM27_07110.
  Glyoxylate <=> Glycolate. Glycolate + Acceptor <=> Glyoxylate + Reduced acceptor (R00476, EC 1.1.99.14). Catalysed by glycolate dehydrogenase FAD-linked subunit: BCM27_02735, BCM27_22155.
  Pyridoxine <=> Pyridoxine phosphate. ATP + Pyridoxine <=> ADP + Pyridoxine phosphate (R01909, EC 2.7.1.35). Catalysed by pyridoxine kinase: BCM27_13350.
  Pyruvate <=> (S)-Lactate. (S)-Lactate + 2 Ferricytochrome c <=> Pyruvate + 2 Ferrocytochrome c + 2 H+ (R00196, EC 1.1.2.3). Catalysed by L-lactate dehydrogenase (cytochrome): BCM27_02595, BCM27_08430.
  (S)-Lactate <=> Acetate. (S)-Lactate + Oxygen <=> Acetate + CO2 + H2O (R00319, EC 1.13.12.4). Catalysed by lactate 2-monooxygenase: BCM27_23440.
  Acetate <=> Acetyl adenylate. ATP + Acetate <=> Diphosphate + Acetyl adenylate (R00316, EC 6.2.1.1). Catalysed by acetyl-CoA synthetase: BCM27_00775, BCM27_02945.
  Acetyl adenylate <=> Acetyl-CoA. Acetyl adenylate + CoA <=> AMP + Acetyl-CoA (R00236, EC 6.2.1.1). Catalysed by acetyl-CoA synthetase: BCM27_00775, BCM27_02945.
  Acetaldehyde <=> Acetate. Acetaldehyde + NAD+ + H2O <=> Acetate + NADH + H+ (R00710, EC 1.2.1.3). Catalysed by aldehyde dehydrogenase (NAD+): BCM27_04515, BCM27_04910, BCM27_05300, BCM27_06140, BCM27_08400, BCM27_18915, BCM27_18990, BCM27_19825, BCM27_22020, BCM27_24180.
  Acetaldehyde <=> Acetate. Acetaldehyde + NADP+ + H2O <=> Acetate + NADPH + H+ (R00711, EC 1.2.1.-). Catalysed by aldehyde dehydrogenase: BCM27_00870.
  (S)-Lactate <=> Lactoyl-CoA. Lactoyl-CoA + Propanoate <=> (S)-Lactate + Propanoyl-CoA (R01449, EC 2.8.3.1). Catalysed by propionate CoA-transferase: BCM27_20740.
  Acetyl phosphate <=> Acetate. Acetyl phosphate + H2O <=> Acetate + Orthophosphate (R00317, EC 3.6.1.7). Catalysed by acylphosphatase: BCM27_10780.
  Pyruvate <=> Acetyl-CoA. Pyruvate + CoA + NAD+ <=> Acetyl-CoA + CO2 + NADH + H+ (R00209, EC 1.2.1.104). Catalysed by pyruvate dehydrogenase E1 component: BCM27_05570, BCM27_15990; dihydrolipoyl dehydrogenase: BCM27_03755, BCM27_24270, BCM27_24775; pyruvate dehydrogenase E2 component (dihydrolipoyllysine-residue acetyltransferase): BCM27_15730, BCM27_24215.
  Pyruvate <=> (S)-Lactate. (S)-Lactate + NAD+ <=> Pyruvate + NADH + H+ (R00703, EC 1.1.1.27). Catalysed by L-lactate dehydrogenase: BCM27_05965.
  D-Alanine <=> D-Alanyl-D-alanine. ATP + 2 D-Alanine <=> ADP + Orthophosphate + D-Alanyl-D-alanine (R01150, EC 6.3.2.4). Catalysed by D-alanine-D-alanine ligase: BCM27_02190.
  Pyruvate <=> Mercaptopyruvate. Mercaptopyruvate + Thioredoxin <=> Hydrogen sulfide + Pyruvate + Thioredoxin disulfide (R03105, EC 2.8.1.2). Catalysed by thiosulfate/3-mercaptopyruvate sulfurtransferase: BCM27_09570, BCM27_11710, BCM27_17330, BCM27_20280, BCM27_21560.
  Pyruvate <=> Acetate. Pyruvate + Ubiquinone + H2O <=> Acetate + Ubiquinol + CO2 (R03145, EC 1.2.5.1). Catalysed by pyruvate dehydrogenase (quinone): BCM27_14170.
  L-Cysteine + [Enzyme]-cysteine <=> [Enzyme]-S-sulfanylcysteine. [Enzyme]-cysteine + L-Cysteine <=> [Enzyme]-S-sulfanylcysteine + L-Alanine (R07460, EC 2.8.1.7). Catalysed by cysteine desulfurase: BCM27_16770.
  3-Sulfino-L-alanine <=> Hypotaurine. 3-Sulfino-L-alanine <=> Hypotaurine + CO2 (R02466, EC 4.1.1.15). Catalysed by glutamate decarboxylase: BCM27_02200, BCM27_07905.
  Taurine <=> L-Cysteate. L-Cysteate <=> Taurine + CO2 (R01682, EC 4.1.1.15). Catalysed by glutamate decarboxylase: BCM27_02200, BCM27_07905.
  Phosphoenolpyruvate <=> Pyruvate. Nucleoside triphosphate + Pyruvate <=> NDP + Phosphoenolpyruvate (R02320, EC 2.7.1.40). Catalysed by pyruvate kinase: BCM27_04690, BCM27_15080, BCM27_16150.
  Phosphoenolpyruvate <=> Enolpyruvoyl-2-diphospho-5'-guanosine. Phosphoenolpyruvate + GTP <=> Enolpyruvoyl-2-diphospho-5'-guanosine + Diphosphate (R12646, EC 2.7.7.105). Catalysed by 2-phospho-L-lactate/phosphoenolpyruvate guanylyltransferase: BCM27_16535.
  Enolpyruvoyl-2-diphospho-5'-guanosine <=> Dehydro coenzyme F420-0. Enolpyruvoyl-2-diphospho-5'-guanosine + 7,8-Didemethyl-8-hydroxy-5-deazariboflavin <=> GMP + Dehydro coenzyme F420-0 (R12648, EC 2.7.8.28). Catalysed by LPPG:FO 2-phospho-L-lactate transferase: BCM27_16970.
  Dehydro coenzyme F420-0 <=> Coenzyme F420-0. Coenzyme F420-0 + FMN <=> Dehydro coenzyme F420-0 + Reduced FMN (R12720, EC 1.3.8.17). Catalysed by dehydro coenzyme F420 reductase / coenzyme F420-0:L-glutamate ligase / coenzyme F420-1:gamma-L-glutamate ligase: BCM27_16975.
  Oxaloacetate <=> L-Aspartate. L-Aspartate + H2O + Oxygen <=> Oxaloacetate + Ammonia + Hydrogen peroxide (R00357, EC 1.4.3.16). Catalysed by L-aspartate oxidase: BCM27_23685.
  2-Oxoglutarate <=> Succinyl-CoA. 2-Oxoglutarate + CoA + NAD+ <=> Succinyl-CoA + CO2 + NADH + H+ (R08549, EC 1.2.1.105). Catalysed by dihydrolipoyl dehydrogenase: BCM27_03755, BCM27_24270, BCM27_24775; multifunctional 2-oxoglutarate metabolism enzyme: kgd.
